# Phosphatidylethanolamine Biosynthesis PE(18:2(9Z,11E)+=O(13)/15:0) (SMP0127304, PW128923)

Organism: Homo sapiens
Category: Metabolite Pathway / Metabolic

## Description
Phosphatidylethanolamines (PE) are a class of phospholipids that incorporate a phosphoric acid headgroup into a diacylglycerol backbone. They are the second most abundant phospholipid in eukaryotic cell membranes, and contrary to phosphatidylcholine, it is concentrated with phosphatidylserine in the cell membrane's inner leaflet. In Homo sapiens, there exist two phosphatidylethanolamine biosynthesis pathways. In the visualization, all enzymes that are dark green in colour are membrane-localized. The first pathway synthesizes phosphatidylethanolamine from ethanolamine via the Kennedy pathway. First, the cytosol-localized enzyme choline/ethanolamine kinase catalyzes the conversion of choline into phosphocholine. Second, choline-phosphate cytidylyltransferase, localized to the endoplasmic reticulum membrane, catalyzes the conversion of phosphocholine to CDP-choline. Last, choline/ethanolaminephosphotransferase catalyzes phosphatidylcholine biosynthesis from CDP-choline. It requires either magnesium or manganese ions as cofactors. Phosphatidylethanolamine is also synthesized from phosphatidylserine at the mitochondrial inner membrane by phosphatidylserine decarboxylase. Phosphatidylserine, itself, is synthesized using a base-exchange reaction with phosphatidylcholine. This reaction is catalyzed by phosphatidylserine synthase which is located in the endoplasmic reticulum membrane.

## Reactions among these elements
1. Ethanolamine + Adenosine triphosphate => O-Phosphoethanolamine + Adenosine diphosphate + Hydrogen Ion; catalyst: Choline/ethanolamine kinase (CHKA)
2. Cytidine triphosphate + O-Phosphoethanolamine => Pyrophosphate + CDP-ethanolamine; catalyst: Ethanolamine-phosphate cytidylyltransferase (PCYT2)

## Proteins
Choline/ethanolamine kinase (CHKB, Q9Y259); Ethanolamine-phosphate cytidylyltransferase (PCYT2, Q99447); PhosphatidylSerine SYnthase; Choline/EthanolaminePhosphoTransferase

## Genes in the diagram
CHKA, PTDSS1, PISD, CEPT1

## Metabolites
Adenosine diphosphate; Adenosine triphosphate; Carbon dioxide; CDP-ethanolamine; Choline; Cytidine monophosphate; Cytidine triphosphate; Ethanolamine; Hydrogen Ion; L-Serine; O-Phosphoethanolamine; Phosphatidylcholine; Pyrophosphate

## References
PMID 22791820, PMID 10893425, PMID 19915674, PMID 1618328, PMID 16554811, PMID 15489334, PMID 9083101, PMID 14702039